Pathway: Fatty acid degradation - Lactococcus sp. KTH0-1S
KEGG pathway lakt00071
Organism: Lactococcus sp. KTH0-1S (Prokaryotes > Bacteria > Bacilli > Lactococcus)
Derived from the reference map by orthology, which does not show that the pathway is active here.
Only part of this genome's gene assignments is listed here.
Class: Metabolism > Lipid metabolism

Reactions
  Primary alcohol <=> Aldehyde. Primary alcohol + NAD+ <=> Aldehyde + NADH + H+ (R00623, EC 1.1.1.1). Catalysed by acetaldehyde dehydrogenase / alcohol dehydrogenase: adhE (ACRYLU_10995).
